# Phosphatidylcholine Biosynthesis PC(15:0/22:5(4Z,7Z,10Z,13Z,16Z)) (SMP0070060, PW071076)

Organism: Mus musculus
Category: Metabolite Pathway / Metabolic
Propagated by homology from PW015169

## Description
Phosphatidylcholines (PC) are a class of phospholipids that incorporate a phosphocholine headgroup into a diacylglycerol backbone. They are the most abundant phospholipid in eukaryotic cell membranes and has both structural and signalling roles. In eukaryotes, there exist two phosphatidylcholine biosynthesis pathways: the Kennedy pathway and the methylation pathway. The Kennedy pathway begins with the direct phosphorylation of free choline into phosphocholine followed by conversion into CDP-choline and subsequently phosphatidylcholine. It is the major synthesis route in animals. The methylation pathway involves the 3 successive methylations of phosphatidylethanolamine to form phosphatidylcholine. The first reaction of the Kennedy pathway involves the cytosol-localized enzyme choline/ethanolamine kinase catalyzing the conversion of choline into phosphocholine. Second, choline-phosphate cytidylyltransferase, localized to the endoplasmic reticulum membrane, catalyzes the conversion of phosphocholine to CDP-choline. Last, choline/ethanolaminephosphotransferase catalyzes phosphatidylcholine biosynthesis from CDP-choline. It requires either magnesium or manganese ions as cofactors. A parallel Kennedy pathway forms phosphatidylethanolamine from ethanolamine - the only difference being a different enzyme, ethanolamine-phosphate cytidylyltransferase, catalyzing the second step. Phosphatidylethanolamine is also synthesized from phosphatidylserine in the mitochondrial membrane by phosphatidylserine decarboxylase. Phosphatidylethanolamine funnels into the methylation pathway in which phosphatidylethanolamine N-methyltransferase (PEMT) then catalyzes three sequential N-methylation steps to convert phosphatidylethanolamine to phosphatidylcholine. PEMT uses S-adenosyl-L-methionine as a methyl donor.

## Reactions
1. PS(15:0/22:5(4Z,7Z,10Z,13Z,16Z)) => Carbon dioxide + PE(15:0/22:5(4Z,7Z,10Z,13Z,16Z)); enzyme: Phosphatidylserine decarboxylase proenzyme, mitochondrial (Pisd)
2. Transport: PE(15:0/22:5(4Z,7Z,10Z,13Z,16Z)) [Endoplasmic Reticulum Membrane] => PE(15:0/22:5(4Z,7Z,10Z,13Z,16Z)) [Mitochondrial membrane]
3. Transport: PE(15:0/22:5(4Z,7Z,10Z,13Z,16Z)) [Mitochondrial Inner Membrane] => PE(15:0/22:5(4Z,7Z,10Z,13Z,16Z)) [Mitochondrial membrane]
4. PE(15:0/22:5(4Z,7Z,10Z,13Z,16Z)) + S-Adenosylmethionine => S-Adenosylhomocysteine + PE-NMe(15:0/22:5(4Z,7Z,10Z,13Z,16Z)); enzyme: Phosphatidylethanolamine N-methyltransferase (Pemt)
5. PE-NMe(15:0/22:5(4Z,7Z,10Z,13Z,16Z)) + S-Adenosylmethionine => S-Adenosylhomocysteine + PE-NMe2(15:0/22:5(4Z,7Z,10Z,13Z,16Z)); enzyme: Phosphatidylethanolamine N-methyltransferase (Pemt); EC 2.1.1.71
6. PE-NMe2(15:0/22:5(4Z,7Z,10Z,13Z,16Z)) + S-Adenosylmethionine => S-Adenosylhomocysteine + PC(15:0/22:5(4Z,7Z,10Z,13Z,16Z)); enzyme: Phosphatidylethanolamine N-methyltransferase (Pemt); EC 2.1.1.71
7. Transport: PC(15:0/22:5(4Z,7Z,10Z,13Z,16Z)) [Endoplasmic Reticulum Membrane] => PC(15:0/22:5(4Z,7Z,10Z,13Z,16Z)) [Mitochondrial membrane]
8. Ethanolamine + Adenosine triphosphate => Adenosine diphosphate + Hydrogen Ion + O-Phosphoethanolamine; enzyme: Choline kinase alpha (Chka); EC 2.7.1.82
9. Cytidine triphosphate + O-Phosphoethanolamine => CDP-Ethanolamine + Pyrophosphate; enzyme: Ethanolamine-phosphate cytidylyltransferase (Pcyt2); EC 2.7.7.14
10. CDP-Ethanolamine + DG(15:0/22:5(4Z,7Z,10Z,13Z,16Z)/0:0) => Cytidine monophosphate + PE(15:0/22:5(4Z,7Z,10Z,13Z,16Z)); enzyme: Choline/ethanolaminephosphotransferase 1 (Cept1)
11. Choline + Adenosine triphosphate => Adenosine diphosphate + Phosphorylcholine; enzyme: Choline kinase alpha (Chka)
12. Cytidine triphosphate + Phosphorylcholine => CDP-Choline + Pyrophosphate; enzyme: Choline-phosphate cytidylyltransferase A (Pcyt1a); EC 2.7.7.15
13. DG(15:0/22:5(4Z,7Z,10Z,13Z,16Z)/0:0) + CDP-Choline => Cytidine monophosphate + PC(15:0/22:5(4Z,7Z,10Z,13Z,16Z)) + Hydrogen Ion; enzyme: Choline/ethanolaminephosphotransferase 1 (Cept1)

## Proteins
Choline-phosphate cytidylyltransferase A (Pcyt1a, P49586); Ethanolamine-phosphate cytidylyltransferase (Pcyt2, Q922E4); Choline kinase alpha (Chka, O54804); Choline/ethanolaminephosphotransferase 1 (Cept1, Q8BGS7); Phosphatidylethanolamine N-methyltransferase (Pemt, Q61907); Phosphatidylserine decarboxylase proenzyme, mitochondrial (Pisd, Q8BSF4)

## Metabolites
Adenosine diphosphate; Adenosine triphosphate; CDP-Choline; CDP-Ethanolamine; Carbon dioxide; Choline; Cytidine monophosphate; Cytidine triphosphate; DG(15:0/22:5(4Z,7Z,10Z,13Z,16Z)/0:0); Ethanolamine; Hydrogen Ion; O-Phosphoethanolamine; PC(15:0/22:5(4Z,7Z,10Z,13Z,16Z)); PE(15:0/22:5(4Z,7Z,10Z,13Z,16Z)); PE-NMe(15:0/22:5(4Z,7Z,10Z,13Z,16Z)); PE-NMe2(15:0/22:5(4Z,7Z,10Z,13Z,16Z)); PS(15:0/22:5(4Z,7Z,10Z,13Z,16Z)); Phosphorylcholine; Pyrophosphate; S-Adenosylhomocysteine; S-Adenosylmethionine

## References
PMID 15489334, PMID 21183079, PMID 19468303, PMID 15161093, PMID 12693553